# Biosynthesis of secondary metabolites - Panacibacter ginsenosidivorans (part 3 of 3)
KEGG pathway pgin01110
Organism: Panacibacter ginsenosidivorans (Prokaryotes > Bacteria > Bacteroidota > Panacibacter)
Derived from the reference map by orthology, which does not show that the pathway is active here.

[Further reactions]
Phosphatidylethanolamine <=> 1,2-Diacyl-sn-glycerol. Phosphatidylethanolamine + H2O <=> 1,2-Diacyl-sn-glycerol + Ethanolamine phosphate (R02052, EC 3.1.4.3). Catalysed by phospholipase C: FRZ67_09785.
ADP <=> ATP. ATP + NDP <=> ADP + Nucleoside triphosphate (R00331, EC 2.7.4.6). Catalysed by nucleoside-diphosphate kinase: FRZ67_05055.
L-Ornithine <=> L-Glutamate 5-semialdehyde. L-Ornithine + 2-Oxoglutarate <=> L-Glutamate 5-semialdehyde + L-Glutamate (R00667, EC 2.6.1.13). Catalysed by ornithine--oxo-acid transaminase: rocD (FRZ67_17530).
N-Acetyl-L-glutamate 5-semialdehyde <=> N-Acetyl-L-glutamate 5-phosphate. N-Acetyl-L-glutamate 5-semialdehyde + Orthophosphate + NADP+ <=> N-Acetyl-L-glutamate 5-phosphate + NADPH + H+ (R03443, EC 1.2.1.38). Catalysed by N-acetyl-gamma-glutamyl-phosphate reductase: FRZ67_13515.
sn-Glycerol 3-phosphate <=> Glycerone phosphate. sn-Glycerol 3-phosphate + NAD+ <=> Glycerone phosphate + NADH + H+ (R00842, EC 1.1.1.94). Catalysed by glycerol-3-phosphate dehydrogenase (NAD(P)+): FRZ67_11770, FRZ67_21515.
sn-Glycerol 3-phosphate <=> Glycerone phosphate. sn-Glycerol 3-phosphate + NADP+ <=> Glycerone phosphate + NADPH + H+ (R00844, EC 1.1.1.94). Catalysed by glycerol-3-phosphate dehydrogenase (NAD(P)+): FRZ67_11770, FRZ67_21515.
sn-Glycerol 3-phosphate <=> Glycerone phosphate. sn-Glycerol 3-phosphate + FAD <=> Glycerone phosphate + FADH2 (R00848, EC 1.1.5.3). Catalysed by glycerol-3-phosphate dehydrogenase: FRZ67_10990.
sn-Glycerol 3-phosphate <=> 1-Acyl-sn-glycerol 3-phosphate. Acyl phosphate + sn-Glycerol 3-phosphate <=> 1-Acyl-sn-glycerol 3-phosphate + Orthophosphate (R12241, EC 2.3.1.275). Catalysed by acyl phosphate:glycerol-3-phosphate acyltransferase: plsY (FRZ67_14700).
D-Ribulose 5-phosphate <=> D-Xylulose 5-phosphate (R01529, EC 5.1.3.1). Catalysed by ribulose-phosphate 3-epimerase: FRZ67_07805.
2-Polyprenyl-6-methoxy-1,4-benzoquinone <=> 2-Polyprenyl-3-methyl-6-methoxy-1,4-benzoquinone. 2-Polyprenyl-6-methoxy-1,4-benzoquinone + S-Adenosyl-L-methionine <=> 2-Polyprenyl-3-methyl-6-methoxy-1,4-benzoquinone + S-Adenosyl-L-homocysteine (R08774). Catalysed by demethylmenaquinone methyltransferase / 2-methoxy-6-polyprenyl-1,4-benzoquinol methylase: ubiE.
D-Fructose 6-phosphate <=> D-Fructose 1,6-bisphosphate. ATP + D-Fructose 6-phosphate <=> ADP + D-Fructose 1,6-bisphosphate (R00756, EC 2.7.1.11). Catalysed by 6-phosphofructokinase 1: pfkA (FRZ67_05135); 6-phosphofructokinase 2: FRZ67_00950.
D-Fructose 1,6-bisphosphate <=> Glycerone phosphate + D-Glyceraldehyde 3-phosphate (R01068, EC 4.1.2.13). Catalysed by fructose-bisphosphate aldolase, class II: fbaA (FRZ67_20510); fructose-bisphosphate aldolase, class I: FRZ67_15965.
D-Glyceraldehyde 3-phosphate <=> Glycerone phosphate (R01015, EC 5.3.1.1). Catalysed by triosephosphate isomerase (TIM): FRZ67_00350.
D-Glyceraldehyde 3-phosphate <=> 3-Phospho-D-glyceroyl phosphate. D-Glyceraldehyde 3-phosphate + Orthophosphate + NAD+ <=> 3-Phospho-D-glyceroyl phosphate + NADH + H+ (R01061, EC 1.2.1.12). Catalysed by glyceraldehyde 3-phosphate dehydrogenase (phosphorylating): FRZ67_18010, gap (FRZ67_21735).
D-Glyceraldehyde 3-phosphate + D-Fructose 6-phosphate <=> D-Erythrose 4-phosphate + D-Xylulose 5-phosphate. D-Fructose 6-phosphate + D-Glyceraldehyde 3-phosphate <=> D-Erythrose 4-phosphate + D-Xylulose 5-phosphate (R01067, EC 2.2.1.1). Catalysed by transketolase: FRZ67_12510, FRZ67_13200, tkt (FRZ67_18200).
D-Glyceraldehyde 3-phosphate + Sedoheptulose 7-phosphate <=> D-Xylulose 5-phosphate + D-Ribose 5-phosphate. Sedoheptulose 7-phosphate + D-Glyceraldehyde 3-phosphate <=> D-Ribose 5-phosphate + D-Xylulose 5-phosphate (R01641, EC 2.2.1.1). Catalysed by transketolase: FRZ67_12510, FRZ67_13200, tkt.
D-Ribose 5-phosphate <=> 5-Phospho-alpha-D-ribose 1-diphosphate. ATP + D-Ribose 5-phosphate <=> AMP + 5-Phospho-alpha-D-ribose 1-diphosphate (R01049, EC 2.7.6.1). Catalysed by ribose-phosphate pyrophosphokinase: FRZ67_00495, FRZ67_18435.
D-Ribose 5-phosphate <=> D-Ribulose 5-phosphate (R01056, EC 5.3.1.6). Catalysed by ribose 5-phosphate isomerase A: rpiA (FRZ67_07370); ribose 5-phosphate isomerase B: rpiB (FRZ67_09235).
D-Glyceraldehyde 3-phosphate + Sedoheptulose 7-phosphate <=> D-Erythrose 4-phosphate + D-Fructose 6-phosphate. Sedoheptulose 7-phosphate + D-Glyceraldehyde 3-phosphate <=> D-Erythrose 4-phosphate + D-Fructose 6-phosphate (R08575, EC 2.2.1.2). Catalysed by transaldolase: fsa (FRZ67_04150).
D-Fructose 6-phosphate <=> D-Fructose 1,6-bisphosphate. D-Fructose 1,6-bisphosphate + H2O <=> D-Fructose 6-phosphate + Orthophosphate (R00762, EC 3.1.3.11). Catalysed by fructose-1,6-bisphosphatase I: FRZ67_22400.
2-Oxoadipate <=> Glutaryl-CoA. 2-Oxoadipate + CoA + NAD+ <=> Glutaryl-CoA + CO2 + NADH + H+ (R01933, EC 1.2.1.-). Catalysed by dihydrolipoyl dehydrogenase: lpdA; 2-oxoglutarate dehydrogenase E2 component (dihydrolipoamide succinyltransferase): odhB, FRZ67_22670.
Glutaryl-CoA <=> Crotonoyl-CoA. Glutaryl-CoA + Electron-transferring flavoprotein <=> Crotonoyl-CoA + Reduced electron-transferring flavoprotein + CO2 (R02488, EC 1.3.8.6). Catalysed by glutaryl-CoA dehydrogenase: FRZ67_16145.
Cephalosporin C <=> (7R)-7-(5-Carboxy-5-oxopentanoyl)aminocephalosporinate. Cephalosporin C + H2O + Oxygen <=> (7R)-7-(5-Carboxy-5-oxopentanoyl)aminocephalosporinate + Ammonia + Hydrogen peroxide (R07400, EC 1.4.3.3). Catalysed by D-amino-acid oxidase: FRZ67_01350.
Indole <=> L-Tryptophan. L-Serine + Indole <=> L-Tryptophan + H2O (R00674, EC 4.2.1.20). Catalysed by tryptophan synthase alpha chain: FRZ67_02415; tryptophan synthase beta chain: trpB.
L-Arginine <=> L-Citrulline. L-Arginine + H2O <=> L-Citrulline + Ammonia (R00552, EC 3.5.3.6). Catalysed by arginine deiminase: FRZ67_12285.
L-Arginine <=> Agmatine. L-Arginine <=> Agmatine + CO2 (R00566, EC 4.1.1.19). Catalysed by arginine decarboxylase: FRZ67_20475.
Agmatine <=> Putrescine. Agmatine + H2O <=> Putrescine + Urea (R01157, EC 3.5.3.11). Catalysed by agmatinase: FRZ67_03260.
Agmatine <=> N-Carbamoylputrescine. Agmatine + H2O <=> N-Carbamoylputrescine + Ammonia (R01416, EC 3.5.3.12). Catalysed by agmatine deiminase: FRZ67_17675.
Prephenate <=> 3-(4-Hydroxyphenyl)pyruvate. Prephenate + NAD+ <=> 3-(4-Hydroxyphenyl)pyruvate + CO2 + NADH + H+ (R01728, EC 1.3.1.12). Catalysed by prephenate dehydrogenase: FRZ67_07050.
Isocitrate <=> Oxalosuccinate. Isocitrate + NADP+ <=> Oxalosuccinate + NADPH + H+ (R01899, EC 1.1.1.42). Catalysed by isocitrate dehydrogenase: FRZ67_06140, FRZ67_08130, FRZ67_13445.
Oxalosuccinate <=> 2-Oxoglutarate. Oxalosuccinate <=> 2-Oxoglutarate + CO2 (R00268, EC 1.1.1.42). Catalysed by isocitrate dehydrogenase: FRZ67_06140, FRZ67_08130, FRZ67_13445.
(S)-Malate <=> Fumarate. (S)-Malate <=> Fumarate + H2O (R01082, EC 4.2.1.2). Catalysed by fumarate hydratase, class II: fumC (FRZ67_08250).
D-Glucose 1-phosphate <=> alpha-D-Glucose 6-phosphate (R00959, EC 5.4.2.2). Catalysed by phosphoglucomutase: FRZ67_00535.
alpha-D-Glucose 6-phosphate <=> beta-D-Glucose 6-phosphate (R02739, EC 5.3.1.9). Catalysed by glucose-6-phosphate isomerase: FRZ67_05090.
beta-D-Glucose 6-phosphate <=> D-Glucono-1,5-lactone 6-phosphate. beta-D-Glucose 6-phosphate + NADP+ <=> D-Glucono-1,5-lactone 6-phosphate + NADPH + H+ (R02736, EC 1.1.1.363, 1.1.1.49). Catalysed by glucose-6-phosphate 1-dehydrogenase: zwf (FRZ67_08780), zwf (FRZ67_10010).
D-Glucono-1,5-lactone 6-phosphate <=> 6-Phospho-D-gluconate. D-Glucono-1,5-lactone 6-phosphate + H2O <=> 6-Phospho-D-gluconate (R02035, EC 3.1.1.31). Catalysed by 6-phosphogluconolactonase: pgl (FRZ67_10005); 6-phosphogluconolactonase: FRZ67_04245.
6-Phospho-D-gluconate <=> D-Ribulose 5-phosphate. 6-Phospho-D-gluconate + NADP+ <=> D-Ribulose 5-phosphate + CO2 + NADPH + H+ (R01528, EC 1.1.1.44). Catalysed by 6-phosphogluconate dehydrogenase: gndA (FRZ67_10015).
6-Phospho-D-gluconate <=> D-Ribulose 5-phosphate. 6-Phospho-D-gluconate + NAD+ <=> D-Ribulose 5-phosphate + CO2 + NADH + H+ (R10221, EC 1.1.1.343). Catalysed by 6-phosphogluconate dehydrogenase: gndA.
beta-D-Glucose 6-phosphate <=> D-Glucono-1,5-lactone 6-phosphate. beta-D-Glucose 6-phosphate + NAD+ <=> D-Glucono-1,5-lactone 6-phosphate + NADH + H+ (R10907, EC 1.1.1.363). Catalysed by glucose-6-phosphate 1-dehydrogenase: zwf.
alpha-D-Glucose 6-phosphate <=> beta-D-Fructose 6-phosphate (R02740, EC 5.3.1.9). Catalysed by glucose-6-phosphate isomerase: FRZ67_05090.
alpha-D-Glucose 6-phosphate <=> D-Fructose 6-phosphate (R13199, EC 5.3.1.9). Catalysed by glucose-6-phosphate isomerase: FRZ67_05090.
D-Glucose 1-phosphate <=> D-Glucose 6-phosphate (R08639, EC 5.4.2.2). Catalysed by phosphoglucomutase: FRZ67_00535.
D-Glucose 6-phosphate <=> D-Glucose. ATP + D-Glucose <=> ADP + D-Glucose 6-phosphate (R00299, EC 2.7.1.2). Catalysed by glucokinase: FRZ67_04295, FRZ67_04920.
D-Glucono-1,5-lactone <=> D-Gluconic acid. D-Glucono-1,5-lactone + H2O <=> D-Gluconic acid (R01519, EC 3.1.1.17). Catalysed by gluconolactonase: FRZ67_04800, FRZ67_04870, FRZ67_17075.
D-Gluconic acid <=> 6-Phospho-D-gluconate. ATP + D-Gluconic acid <=> ADP + 6-Phospho-D-gluconate (R01737, EC 2.7.1.12). Catalysed by gluconokinase: FRZ67_16900.
D-Glucose <=> D-Glucono-1,5-lactone. D-Glucose + Ubiquinone <=> D-Glucono-1,5-lactone + Ubiquinol (R06620, EC 1.1.5.2). Catalysed by quinoprotein glucose dehydrogenase: FRZ67_12975.
D-Glucose 6-phosphate <=> D-Fructose 6-phosphate (R00771, EC 5.3.1.9). Catalysed by glucose-6-phosphate isomerase: FRZ67_05090.
1D-myo-Inositol 3-phosphate <=> myo-Inositol. 1D-myo-Inositol 3-phosphate + H2O <=> myo-Inositol + Orthophosphate (R01187, EC 3.1.3.25). Catalysed by myo-inositol-1(or 4)-monophosphatase: FRZ67_14025.
myo-Inositol <=> 2,4,6/3,5-Pentahydroxycyclohexanone. myo-Inositol + NAD+ <=> 2,4,6/3,5-Pentahydroxycyclohexanone + NADH + H+ (R01183, EC 1.1.1.18). Catalysed by myo-inositol 2-dehydrogenase / D-chiro-inositol 1-dehydrogenase: FRZ67_15950.
Starch <=> D-Glucose 1-phosphate. Starch + Orthophosphate <=> Amylose + D-Glucose 1-phosphate (R02111, EC 2.4.1.1). Catalysed by glycogen phosphorylase: glgP (FRZ67_00125), glgP (FRZ67_07550); 4-alpha-glucanotransferase: FRZ67_21010.
Starch <=> Maltose + Dextrin. Starch <=> Dextrin + Maltose (R02112, EC 3.2.1.1). Catalysed by alpha-amylase: FRZ67_14210; alpha-amylase: FRZ67_23155.
Maltodextrin <=> Maltose. Maltodextrin + H2O <=> Maltose (R11262, EC 3.2.1.1). Catalysed by alpha-amylase: FRZ67_14210; alpha-amylase: FRZ67_23155.
alpha,alpha-Trehalose <=> D-Glucose. alpha,alpha-Trehalose + H2O <=> 2 D-Glucose (R00010, EC 3.2.1.28). Catalysed by alpha,alpha-trehalase: treF (FRZ67_14085).
L-Homoserine <=> O-Succinyl-L-homoserine. Succinyl-CoA + L-Homoserine <=> CoA + O-Succinyl-L-homoserine (R01777, EC 2.3.1.46). Catalysed by homoserine O-acetyltransferase/O-succinyltransferase: metX (FRZ67_00700).
Succinate <=> Succinyl-CoA. ATP + Succinate + CoA <=> ADP + Orthophosphate + Succinyl-CoA (R00405, EC 6.2.1.5). Catalysed by succinyl-CoA synthetase alpha subunit: sucD (FRZ67_06375); succinyl-CoA synthetase beta subunit: sucC (FRZ67_21125).
Succinate <=> Fumarate. Quinone + Succinate <=> Hydroquinone + Fumarate (R02164, EC 1.3.5.1). Catalysed by succinate dehydrogenase flavoprotein subunit: FRZ67_21200; succinate dehydrogenase iron-sulfur subunit: FRZ67_21205; succinate dehydrogenase cytochrome b subunit: FRZ67_21195.
L-Threonine <=> Glycine. L-Threonine <=> Glycine + Acetaldehyde (R00751, EC 4.1.2.48). Catalysed by threonine aldolase: FRZ67_05085.
L-Threonine <=> 2-Oxobutanoate. L-Threonine <=> 2-Oxobutanoate + Ammonia (R00996, EC 4.3.1.19). Catalysed by threonine dehydratase: ilvA.
beta-Citronellol <=> (R)-(+)-Citronellal. beta-Citronellol + NAD+ <=> (R)-(+)-Citronellal + NADH + H+ (R10125, EC 1.1.1.-). Catalysed by citronellol/citronellal dehydrogenase: FRZ67_16290.
Links Echinenone and 3'-Hydroxyechinenone. Echinenone + 2 Reduced ferredoxin + H+ + Oxygen <=> 3'-Hydroxyechinenone + 2 Oxidized ferredoxin + H2O (R07561, EC 1.14.15.24). Catalysed by beta-carotene 3-hydroxylase: FRZ67_12075.
Links 3'-Hydroxyechinenone and Adonixanthin. 3'-Hydroxyechinenone + 2 Reduced ferredoxin + H+ + Oxygen <=> Adonixanthin + 2 Oxidized ferredoxin + H2O (R07569, EC 1.14.15.24). Catalysed by beta-carotene 3-hydroxylase: FRZ67_12075.
Echinenone <=> 3-Hydroxyechinenone. Echinenone + 2 Reduced ferredoxin + H+ + Oxygen <=> 3-Hydroxyechinenone + 2 Oxidized ferredoxin + H2O (R07562, EC 1.14.15.24). Catalysed by beta-carotene 3-hydroxylase: FRZ67_12075.
3-Hydroxyechinenone <=> Adonixanthin. 3-Hydroxyechinenone + 2 Reduced ferredoxin + H+ + Oxygen <=> Adonixanthin + 2 Oxidized ferredoxin + H2O (R07570, EC 1.14.15.24). Catalysed by beta-carotene 3-hydroxylase: FRZ67_12075.
Penicillin <=> 6-Aminopenicillanate. Penicillin + H2O <=> Carboxylate + 6-Aminopenicillanate (R02170, EC 3.5.1.11). Catalysed by penicillin G amidase: FRZ67_01670.
Penicillin <=> Penicilloic acid. Penicillin + H2O <=> Penicilloic acid (R06363, EC 3.5.2.6). Catalysed by beta-lactamase class A: FRZ67_12825.
Fe-coproporphyrin III <=> Coproporphyrin III. Fe-coproporphyrin III + 2 H+ <=> Coproporphyrin III + Fe2+ (R11329, EC 4.99.1.9). Catalysed by protoporphyrin/coproporphyrin ferrochelatase: FRZ67_11815.
Aminofructose 6-phosphate <=> Iminoerythrose 4-phosphate. Aminofructose 6-phosphate + D-Ribose 5-phosphate <=> Iminoerythrose 4-phosphate + Sedoheptulose 7-phosphate (R06590, EC 2.2.1.1). Catalysed by transketolase: FRZ67_12510, FRZ67_13200, tkt.
4,4'-Diaponeurosporene <=> 4,4'-Diaponeurosporenic acid. 4,4'-Diaponeurosporene + 3 Reduced acceptor + 3 Oxygen <=> 4,4'-Diaponeurosporenic acid + 3 Acceptor + 4 H2O (R07654). Catalysed by diapolycopene oxygenase: crtI (FRZ67_12085).
4,4'-Diapolycopene <=> 4,4'-Diapolycopenedial. 4,4'-Diapolycopene + 4 Reduced acceptor + 4 Oxygen <=> 4,4'-Diapolycopenedial + 4 Acceptor + 6 H2O (R09671, EC 1.14.99.44). Catalysed by diapolycopene oxygenase: crtI.
AMP <=> ADP. ATP + AMP <=> 2 ADP (R00127, EC 2.7.4.3). Catalysed by adenylate kinase: FRZ67_11750.
IMP <=> 1-(5'-Phosphoribosyl)-5-formamido-4-imidazolecarboxamide. IMP + H2O <=> 1-(5'-Phosphoribosyl)-5-formamido-4-imidazolecarboxamide (R01127, EC 3.5.4.10). Catalysed by phosphoribosylaminoimidazolecarboxamide formyltransferase / IMP cyclohydrolase: purH (FRZ67_07130).
IMP <=> Xanthosine 5'-phosphate. IMP + NAD+ + H2O <=> Xanthosine 5'-phosphate + NADH + H+ (R01130, EC 1.1.1.205). Catalysed by IMP dehydrogenase: guaB (FRZ67_06305).
Xanthosine 5'-phosphate <=> Xanthine. Xanthosine 5'-phosphate + Diphosphate <=> Xanthine + 5-Phospho-alpha-D-ribose 1-diphosphate (R02142, EC 2.4.2.8). Catalysed by hypoxanthine phosphoribosyltransferase: hpt (FRZ67_10800).
Xanthosine 5'-phosphate <=> Xanthosine. Xanthosine 5'-phosphate + H2O <=> Xanthosine + Orthophosphate (R02719, EC 3.1.3.5). Catalysed by 5'/3'-nucleotidase: surE (FRZ67_05130).
Xanthosine <=> Xanthine. Xanthosine + Orthophosphate <=> Xanthine + alpha-D-Ribose 1-phosphate (R02297, EC 2.4.2.1). Catalysed by purine-nucleoside phosphorylase: FRZ67_22350.
L-Asparagine <=> L-Aspartate. L-Asparagine + H2O <=> L-Aspartate + Ammonia (R00485, EC 3.5.1.1). Catalysed by L-asparaginase: FRZ67_12525; L-asparaginase / beta-aspartyl-peptidase: FRZ67_02455, FRZ67_17650.
Sulfate <=> Adenylyl sulfate. ATP + Sulfate <=> Diphosphate + Adenylyl sulfate (R00529, EC 2.7.7.4). Catalysed by sulfate adenylyltransferase: sat (FRZ67_03800).
L-Asparagine <=> L-Aspartate. ATP + L-Aspartate + L-Glutamine + H2O <=> AMP + Diphosphate + L-Asparagine + L-Glutamate (R00578, EC 6.3.5.4). Catalysed by asparagine synthase (glutamine-hydrolysing): asnB (FRZ67_11800), asnB (FRZ67_17900).
N-Acetylornithine <=> L-Ornithine. N-Acetylornithine + H2O <=> Acetate + L-Ornithine (R00669, EC 3.5.1.16). Catalysed by acetylornithine deacetylase: FRZ67_13495.
Ethanol <=> Acetaldehyde. Ethanol + NADP+ <=> Acetaldehyde + NADPH + H+ (R00746, EC 1.1.1.2). Catalysed by alcohol dehydrogenase (NADP+): FRZ67_22855.
Ethanol <=> Acetaldehyde. Ethanol + NAD+ <=> Acetaldehyde + NADH + H+ (R00754, EC 1.1.1.1). Catalysed by alcohol dehydrogenase, propanol-preferring: FRZ67_00095.
5-Phosphoribosylamine <=> 5-Phospho-alpha-D-ribose 1-diphosphate. 5-Phosphoribosylamine + Diphosphate + L-Glutamate <=> L-Glutamine + 5-Phospho-alpha-D-ribose 1-diphosphate + H2O (R01072, EC 2.4.2.14). Catalysed by amidophosphoribosyltransferase: FRZ67_09325.
L-Leucine <=> 4-Methyl-2-oxopentanoate. L-Leucine + 2-Oxoglutarate <=> 4-Methyl-2-oxopentanoate + L-Glutamate (R01090, EC 2.6.1.42). Catalysed by branched-chain amino acid aminotransferase: FRZ67_07285, FRZ67_07495, FRZ67_08705.
alpha-D-Glucose <=> beta-D-Glucose (R01602, EC 5.1.3.3). Catalysed by aldose 1-epimerase: FRZ67_11990, FRZ67_14625.
beta-D-Glucose <=> beta-D-Glucose 6-phosphate. ATP + beta-D-Glucose <=> ADP + beta-D-Glucose 6-phosphate (R01600, EC 2.7.1.2). Catalysed by glucokinase: FRZ67_04295, FRZ67_04920.
beta-D-Glucose <=> beta-D-Glucose 6-phosphate. Polyphosphate + beta-D-Glucose <=> Polyphosphate + beta-D-Glucose 6-phosphate (R02187, EC 2.7.1.63). Catalysed by polyphosphate glucokinase: FRZ67_13700.
Apo-[acyl-carrier protein] <=> Acyl-carrier protein. CoA + Apo-[acyl-carrier protein] <=> Adenosine 3',5'-bisphosphate + Acyl-carrier protein (R01625, EC 2.7.8.7). Catalysed by holo-[acyl-carrier protein] synthase: acpS (FRZ67_21550).
alpha-D-Glucose <=> alpha-D-Glucose 6-phosphate. ATP + alpha-D-Glucose <=> ADP + alpha-D-Glucose 6-phosphate (R01786, EC 2.7.1.2). Catalysed by glucokinase: FRZ67_04295, FRZ67_04920.
alpha-D-Glucose <=> alpha-D-Glucose 6-phosphate. Polyphosphate + alpha-D-Glucose <=> Polyphosphate + alpha-D-Glucose 6-phosphate (R02189, EC 2.7.1.63). Catalysed by polyphosphate glucokinase: FRZ67_13700.
N-Acetylornithine <=> N-Acetyl-L-glutamate 5-semialdehyde. N-Acetylornithine + 2-Oxoglutarate <=> N-Acetyl-L-glutamate 5-semialdehyde + L-Glutamate (R02283, EC 2.6.1.11). Catalysed by acetylornithine/N-succinyldiaminopimelate aminotransferase: FRZ67_13510.
Bilirubin beta-diglucuronide <=> D-Urobilinogen. Bilirubin beta-diglucuronide + 2 H2O + 3 Reduced acceptor <=> D-Urobilinogen + 2 D-Glucuronate + 3 Acceptor (R04979, EC 3.2.1.31). Catalysed by beta-glucuronidase: FRZ67_00290.
Prunasin <=> Mandelonitrile. Prunasin + H2O <=> Mandelonitrile + D-Glucose (R02558, EC 3.2.1.21). Catalysed by beta-glucosidase: FRZ67_01910, FRZ67_05955, bglX.
Prunasin <=> Amygdalin. Prunasin + D-Glucose <=> Amygdalin + H2O (R02985, EC 3.2.1.21). Catalysed by beta-glucosidase: FRZ67_01910, FRZ67_05955, bglX.
(S)-3-Hydroxybutanoyl-CoA <=> Crotonoyl-CoA. (S)-3-Hydroxybutanoyl-CoA <=> Crotonoyl-CoA + H2O (R03026, EC 4.2.1.150). Catalysed by short-chain-enoyl-CoA hydratase: FRZ67_14335.
5-Phosphoribosylamine <=> 5'-Phosphoribosylglycinamide. ATP + 5-Phosphoribosylamine + Glycine <=> ADP + Orthophosphate + 5'-Phosphoribosylglycinamide (R04144, EC 6.3.4.13). Catalysed by phosphoribosylamine---glycine ligase: purD (FRZ67_12910).
5'-Phosphoribosylglycinamide <=> 5'-Phosphoribosyl-N-formylglycinamide. 10-Formyltetrahydrofolate + 5'-Phosphoribosylglycinamide <=> Tetrahydrofolate + 5'-Phosphoribosyl-N-formylglycinamide (R04325, EC 2.1.2.2). Catalysed by phosphoribosylglycinamide formyltransferase 1: FRZ67_11895.
5'-Phosphoribosyl-N-formylglycinamide <=> 2-(Formamido)-N1-(5'-phosphoribosyl)acetamidine. ATP + 5'-Phosphoribosyl-N-formylglycinamide + L-Glutamine + H2O <=> ADP + Orthophosphate + 2-(Formamido)-N1-(5'-phosphoribosyl)acetamidine + L-Glutamate (R04463, EC 6.3.5.3). Catalysed by phosphoribosylformylglycinamidine synthase subunit PurS: purS (FRZ67_09030); phosphoribosylformylglycinamidine synthase subunit PurQ / glutaminase: purQ; phosphoribosylformylglycinamidine synthase subunit PurL: purL (FRZ67_15760).
2-(Formamido)-N1-(5'-phosphoribosyl)acetamidine <=> Aminoimidazole ribotide. ATP + 2-(Formamido)-N1-(5'-phosphoribosyl)acetamidine <=> ADP + Orthophosphate + Aminoimidazole ribotide (R04208, EC 6.3.3.1). Catalysed by phosphoribosylformylglycinamidine cyclo-ligase: FRZ67_12575.
Aminoimidazole ribotide <=> 5-Carboxyamino-1-(5-phospho-D-ribosyl)imidazole. ATP + Aminoimidazole ribotide + HCO3- <=> ADP + Orthophosphate + 5-Carboxyamino-1-(5-phospho-D-ribosyl)imidazole (R07404, EC 6.3.4.18). Catalysed by 5-(carboxyamino)imidazole ribonucleotide synthase: FRZ67_04395.
5-Carboxyamino-1-(5-phospho-D-ribosyl)imidazole <=> 1-(5-Phospho-D-ribosyl)-5-amino-4-imidazolecarboxylate (R07405, EC 5.4.99.18). Catalysed by 5-(carboxyamino)imidazole ribonucleotide mutase: purE (FRZ67_04400).
1-(5-Phospho-D-ribosyl)-5-amino-4-imidazolecarboxylate <=> 1-(5'-Phosphoribosyl)-5-amino-4-(N-succinocarboxamide)-imidazole. ATP + 1-(5-Phospho-D-ribosyl)-5-amino-4-imidazolecarboxylate + L-Aspartate <=> ADP + Orthophosphate + 1-(5'-Phosphoribosyl)-5-amino-4-(N-succinocarboxamide)-imidazole (R04591, EC 6.3.2.6). Catalysed by phosphoribosylaminoimidazole-succinocarboxamide synthase: FRZ67_21075.
1-(5'-Phosphoribosyl)-5-amino-4-(N-succinocarboxamide)-imidazole <=> 1-(5'-Phosphoribosyl)-5-amino-4-imidazolecarboxamide. 1-(5'-Phosphoribosyl)-5-amino-4-(N-succinocarboxamide)-imidazole <=> Fumarate + 1-(5'-Phosphoribosyl)-5-amino-4-imidazolecarboxamide (R04559, EC 4.3.2.2). Catalysed by adenylosuccinate lyase: purB (FRZ67_22470).
1-(5'-Phosphoribosyl)-5-amino-4-imidazolecarboxamide <=> 1-(5'-Phosphoribosyl)-5-formamido-4-imidazolecarboxamide. 10-Formyltetrahydrofolate + 1-(5'-Phosphoribosyl)-5-amino-4-imidazolecarboxamide <=> Tetrahydrofolate + 1-(5'-Phosphoribosyl)-5-formamido-4-imidazolecarboxamide (R04560, EC 2.1.2.3). Catalysed by phosphoribosylaminoimidazolecarboxamide formyltransferase / IMP cyclohydrolase: purH.
2-Octaprenyl-6-methoxy-1,4-benzoquinone <=> 2-Octaprenyl-3-methyl-6-methoxy-1,4-benzoquinone. 2-Octaprenyl-6-methoxy-1,4-benzoquinone + S-Adenosyl-L-methionine <=> 2-Octaprenyl-3-methyl-6-methoxy-1,4-benzoquinone + S-Adenosyl-L-homocysteine (R04990). Catalysed by demethylmenaquinone methyltransferase / 2-methoxy-6-polyprenyl-1,4-benzoquinol methylase: ubiE.
Ethanol <=> Acetaldehyde. Ethanol + 2 Ferricytochrome c <=> 2 Ferrocytochrome c + Acetaldehyde + 2 H+ (R05198, EC 1.1.2.8). Catalysed by alcohol dehydrogenase (cytochrome c): FRZ67_04620.
Lathosterol <=> 7-Dehydrocholesterol. Lathosterol + 2 Ferrocytochrome b5 + Oxygen + 2 H+ <=> 7-Dehydrocholesterol + 2 Ferricytochrome b5 + 2 H2O (R07215, EC 1.14.19.20). Catalysed by Delta7-sterol 5-desaturase: FRZ67_18685.
(2E,6E)-Farnesol <=> 2-trans,6-trans-Farnesal. (2E,6E)-Farnesol + NAD+ <=> 2-trans,6-trans-Farnesal + NADH + H+ (R10412, EC 1.1.1.354). Catalysed by NAD+-dependent farnesol dehydrogenase: FRZ67_16760.
D-Fructose <=> D-Fructose 6-phosphate. ATP + D-Fructose <=> ADP + D-Fructose 6-phosphate (R00760, EC 2.7.1.4). Catalysed by fructokinase: FRZ67_12925.
Sucrose <=> D-Fructose. Sucrose + H2O <=> D-Fructose + D-Glucose (R00801, EC 3.2.1.20). Catalysed by alpha-glucosidase: FRZ67_04485, FRZ67_11545.
(S)-3-Methyl-2-oxopentanoic acid + Enzyme N6-(lipoyl)lysine <=> [Dihydrolipoyllysine-residue (2-methylpropanoyl)transferase] S-(2-methylbutanoyl)dihydrolipoyllysine + CO2 (R04225, EC 1.2.4.4). Catalysed by 2-oxoisovalerate dehydrogenase E1 component: FRZ67_00475, FRZ67_09980.
Prephytoene diphosphate <=> all-trans-Phytoene + Diphosphate (R07270, EC 2.5.1.32). Catalysed by 15-cis-phytoene synthase: FRZ67_12095.
Episterol + 2 Ferrocytochrome b5 + Oxygen + 2 H+ <=> 5,7,24(28)-Ergostatrienol + 2 Ferricytochrome b5 + 2 H2O (R07505). Catalysed by Delta7-sterol 5-desaturase: FRZ67_18685.
Enzyme N6-(dihydrolipoyl)lysine + NAD+ <=> Enzyme N6-(lipoyl)lysine + NADH + H+ (R07618, EC 1.8.1.4). Catalysed by dihydrolipoyl dehydrogenase: lpdA.

[Other genes on the map]
plsX (FRZ67_17580): phosphate acyltransferase PlsX [K03621; EC 2.3.1.274]
FRZ67_17680: carbon-nitrogen hydrolase [K12251; EC 3.5.1.53]
FRZ67_21555: peptidase C45 [K19200]
FRZ67_04355: CRTAC1 family protein [K21162]
FRZ67_04365: RNA-binding protein [K21162]
FRZ67_08370: RNA-binding protein [K21162]
FRZ67_10890: hypothetical protein [K21162]
FRZ67_13140: hypothetical protein [K21162]
FRZ67_15375: CRTAC1 family protein [K21162]

[Modules complete in this genome]
Lysine biosynthesis, DAP aminotransferase pathway, aspartate => lysine (M00527)
Valine/isoleucine biosynthesis, pyruvate => valine / 2-oxobutanoate => isoleucine (M00019)
Cysteine biosynthesis, serine => cysteine (M00021)
Tryptophan biosynthesis, chorismate => tryptophan (M00023)
C10-C20 isoprenoid biosynthesis, bacteria (M00364)
Histidine biosynthesis, PRPP => histidine (M00026)
Threonine biosynthesis, aspartate => homoserine => threonine (M00018)
Heme biosynthesis, plants and bacteria, glutamate => heme (M00121)
Lycopene biosynthesis, geranylgeranyl-PP => lycopene (M00097)
Leucine biosynthesis, 2-oxoisovalerate => 2-oxoisocaproate (M00432)
dTDP-L-Rha biosynthesis, Glc-1P => dTDP-L-Rha (M00793)
Zeaxanthin biosynthesis, lycopene => beta-carotene => zeaxanthin (M01045)

[Related pathways]
Glycolysis / Gluconeogenesis; Citrate cycle (TCA cycle); Pentose phosphate pathway; Ascorbate and aldarate metabolism; Mycolic acid biosynthesis; Steroid biosynthesis; Ubiquinone and other terpenoid-quinone biosynthesis; Arginine biosynthesis; Purine metabolism; Alanine, aspartate and glutamate metabolism; Glycine, serine and threonine metabolism; Monobactam biosynthesis; Cysteine and methionine metabolism; Valine, leucine and isoleucine degradation; Valine, leucine and isoleucine biosynthesis; Lysine biosynthesis; Penicillin and cephalosporin biosynthesis; Histidine metabolism; Tryptophan metabolism; Phenylalanine, tyrosine and tryptophan biosynthesis; Novobiocin biosynthesis; Phenazine biosynthesis; Phosphonate and phosphinate metabolism; Cyanoamino acid metabolism; Starch and sucrose metabolism; Streptomycin biosynthesis; Polyketide sugar unit biosynthesis; Acarbose and validamycin biosynthesis; Glycerophospholipid metabolism; alpha-Linolenic acid metabolism; Glyoxylate and dicarboxylate metabolism; Butanoate metabolism; Riboflavin metabolism; Pantothenate and CoA biosynthesis; Porphyrin metabolism; Terpenoid backbone biosynthesis; Carotenoid biosynthesis; Biosynthesis of various plant secondary metabolites; Biosynthesis of vancomycin group antibiotics
